Path2Models BMID000000141845: Carbon fixation in photosynthetic organisms
Organism: Chloracidobacterium thermophilum (strain B)
20 reactions and 36 genes.
The model assigns no subsystems; reactions are grouped by the KEGG pathway of their KEGG reaction, so a group may be only a fragment of its pathway. Arrows are two-way because the pipeline did not curate directions.

1. D-fructose-1,6-bisphosphate D-glyceraldehyde-3-phosphate-lyase (glycerone-phosphate-forming) (MNXR2184_i), EC 4.1.2.13
   D-fructofuranose 1,6-bisphosphate(4-) <-> D-glyceraldehyde 3-phosphate + glycerone phosphate  (intracellular)
   Genes: Cabther_A1736 or MetaCyc_GHDQ_2335_MONOMER or MetaCyc_GHDQ_1736_MONOMER

2. D-glyceraldehyde-3-phosphate:NAD+ oxidoreductase (phosphorylating) (MNXR2549_i), EC 1.2.1.12, 1.2.1.13, 1.2.1.59
   H(+) + NADH(2-) + 3-phosphonato-D-glyceroyl phosphate(4-) <-> D-glyceraldehyde 3-phosphate + NAD(+) + phosphate  (intracellular)
   Genes: Cabther_B0522

3. D-glyceraldehyde-3-phosphate aldose-ketose-isomerase (MNXR5115_i), EC 5.3.1.1
   glycerone phosphate <-> D-glyceraldehyde 3-phosphate  (intracellular)
   Genes: Cabther_A2192 or MetaCyc_GHDQ_2192_MONOMER

4. Sedoheptulose-7-phosphate:D-glyceraldehyde-3-phosphate glycolaldehyde transferase (MNXR56324_i), EC 2.2.1.1
   sedoheptulose 7-phosphate(2-) + D-glyceraldehyde 3-phosphate <-> D-xylulose 5-phosphate(2-) + D-ribose 5-phosphate  (intracellular)
   Genes: Cabther_A1294 or MetaCyc_GHDQ_1294_MONOMER

5. D-ribose-5-phosphate aldose-ketose-isomerase (MNXR55894_i), EC 5.3.1.20, 5.3.1.6
   D-ribulose 5-phosphate(2-) <-> D-ribose 5-phosphate  (intracellular)
   Genes: Cabther_A1193 or MetaCyc_GHDQ_1193_MONOMER

6. D-Ribulose-5-phosphate 3-epimerase (MNXR4653_i), EC 5.1.3.1
   D-xylulose 5-phosphate(2-) <-> D-ribulose 5-phosphate(2-)  (intracellular)
   Genes: Cabther_A1419 or MetaCyc_GHDQ_1419_MONOMER

7. D-Fructose 6-phosphate:D-glyceraldehyde-3-phosphate glycolaldehyde transferase (MNXR35646_i), EC 2.2.1.1
   D-xylulose 5-phosphate(2-) + D-erythrose 4-phosphate(2-) <-> D-glyceraldehyde 3-phosphate + beta-D-fructofuranose 6-phosphate(2-)  (intracellular)
   Genes: Cabther_A1294 or MetaCyc_GHDQ_1294_MONOMER

8. D-glyceraldehyde-3-phosphate:NADP+ oxidoreductase (phosphorylating) (MNXR2550_i), EC 1.2.1.13, 1.2.1.59
   H(+) + 3-phosphonato-D-glyceroyl phosphate(4-) + NADPH <-> NADP(+) + D-glyceraldehyde 3-phosphate + phosphate  (intracellular)
   Genes: Cabther_B0522 or MetaCyc_GHDQ_2795_MONOMER

9. (S)-Malate:NADP+ oxidoreductase(oxaloacetate-decarboxylating) (MNXR3471_i), EC 1.1.1.38, 1.1.1.39, 1.1.1.40, 4.1.1.3
   CO(2) + pyruvate + NADPH <-> NADP(+) + (S)-malate  (intracellular)
   Genes: Cabther_A1134 or MetaCyc_GHDQ_1134_MONOMER

10. (S)-malate:NAD+ oxidoreductase (MNXR3464_i), EC 1.1.1.299, 1.1.1.37, 1.1.1.38
   H(+) + NADH(2-) + oxaloacetate <-> NAD(+) + (S)-malate  (intracellular)
   Genes: Cabther_B0639 or MetaCyc_GHDQ_2912_MONOMER or MetaCyc_GHDQ_304_MONOMER

11. (S)-malate:NAD+ oxidoreductase (decarboxylating) (MNXR3470_i), EC 1.1.1.38, 1.1.1.39, 1.1.1.40, 4.1.1.3
   NAD(+) + (S)-malate <-> NADH(2-) + CO(2) + pyruvate  (intracellular)
   Genes: Cabther_A1134 or MetaCyc_GHDQ_1809_MONOMER or MetaCyc_GHDQ_1134_MONOMER

12. ATP:oxaloacetate carboxy-lyase (transphosphorylating;phosphoenolpyruvate-forming) (MNXR4383_i), EC 4.1.1.49
   CO(2) + ADP + phosphoenolpyruvate <-> ATP + oxaloacetate  (intracellular)
   Genes: Cabther_A0695 or Cabther_A2240 or MetaCyc_GHDQ_695_MONOMER or MetaCyc_GHDQ_2240_MONOMER

13. L-Aspartate:2-oxoglutarate aminotransferase (MNXR32641_i), EC 2.6.1.1
   oxaloacetate + L-glutamate <-> 2-oxoglutarate + L-aspartate(1-)  (intracellular)
   Genes: Cabther_A2136 or Cabther_A2164 or MetaCyc_GHDQ_785_MONOMER or MetaCyc_GHDQ_2136_MONOMER

14. L-Alanine:2-oxoglutarate aminotransferase (MNXR32635_i), EC 2.6.1.2
   pyruvate + L-glutamate <-> 2-oxoglutarate + L-alanine zwitterion  (intracellular)
   Genes: Cabther_A2136 or Cabther_A2164 or MetaCyc_GHDQ_999_MONOMER

15. phosphate:oxaloacetate carboxy-lyase (adding phosphate;phosphoenolpyruvate-forming) (MNXR4381_i), EC 4.1.1.31
   H(+) + oxaloacetate + phosphate <-> CO(2) + H2O + phosphoenolpyruvate  (intracellular)
   Genes: Cabther_A2240 or Cabther_A0695

16. ATP:pyruvate,phosphate phosphotransferase (MNXR4389_i), EC 2.7.9.1
   pyruvate + ATP + phosphate <-> H(+) + diphosphate(3-) + AMP + phosphoenolpyruvate  (intracellular)
   Genes: Cabther_A1636 or MetaCyc_GHDQ_1636_MONOMER

17. (S)-malate:NADP+ oxidoreductase (MNXR3468_i), EC 1.1.1.299, 1.1.1.82
   H(+) + oxaloacetate + NADPH <-> NADP(+) + (S)-malate  (intracellular)
   Genes: Cabther_B0639

18. D-Fructose-1,6-bisphosphate 1-phosphohydrolase (MNXR39683_i), EC 3.1.3.11
   H2O + D-fructofuranose 1,6-bisphosphate(4-) <-> beta-D-fructofuranose 6-phosphate(2-) + phosphate  (intracellular)
   Genes: Cabther_A1241 or Cabther_A1892 or Cabther_B0127 or MetaCyc_GHDQ_3058_MONOMER

19. Sedoheptulose 1,7-bisphosphate D-glyceraldehyde-3-phosphate-lyase (MNXR2186_i), EC 4.1.2.-, 4.1.2.13
   D-erythrose 4-phosphate(2-) + glycerone phosphate <-> sedoheptulose 1,7-bisphosphate(4-)  (intracellular)
   Genes: Cabther_A1736

20. ATP:3-phospho-D-glycerate 1-phosphotransferase (MNXR4189_i), EC 2.7.2.3
   3-phosphonato-D-glyceroyl phosphate(4-) + ADP <-> 3-phospho-D-glycerate + ATP  (intracellular)
   Genes: Cabther_A0742 or MetaCyc_GHDQ_742_MONOMER

Genes: Cabther_A1736, MetaCyc_GHDQ_2335_MONOMER, MetaCyc_GHDQ_1736_MONOMER, Cabther_B0522, Cabther_A2192, MetaCyc_GHDQ_2192_MONOMER, Cabther_A1241, Cabther_A1892, Cabther_B0127, MetaCyc_GHDQ_3058_MONOMER, Cabther_A0742, MetaCyc_GHDQ_742_MONOMER, Cabther_A0695, Cabther_A2240, MetaCyc_GHDQ_695_MONOMER, MetaCyc_GHDQ_2240_MONOMER, Cabther_B0639, MetaCyc_GHDQ_2912_MONOMER, MetaCyc_GHDQ_304_MONOMER, Cabther_A1294, MetaCyc_GHDQ_1294_MONOMER, Cabther_A1193, MetaCyc_GHDQ_1193_MONOMER, Cabther_A1419, MetaCyc_GHDQ_1419_MONOMER, Cabther_A2136, Cabther_A2164, MetaCyc_GHDQ_785_MONOMER, MetaCyc_GHDQ_2136_MONOMER, Cabther_A1636, MetaCyc_GHDQ_1636_MONOMER, Cabther_A1134, MetaCyc_GHDQ_1134_MONOMER, MetaCyc_GHDQ_1809_MONOMER, MetaCyc_GHDQ_2795_MONOMER, MetaCyc_GHDQ_999_MONOMER